One subsystem of GSMM_BcATCC14579_C6 (alexjouvett/GSMM_BcATCC14579_C6), a genome-scale metabolic model of an organism or community that the file does not name: 97 reactions and 2 genes.
The model file names no subsystems; reactions are grouped by the subsystem or pathway that their identifiers have in BiGG, VMH, KEGG or MetaCyc, so a group may be only a fragment of its pathway.

1. D Glycerate 2 phosphate transport via diffusion extracellular to periplasm
   D-Glycerate 2-phosphate [extracellular space] ⇌ D-Glycerate 2-phosphate [periplasm]

2. 3 hydroxyphenylacetic acid transport via diffusion extracellular to periplasm
   3 Hydroxyphenylacetic acid [extracellular space] ⇌ 3 Hydroxyphenylacetic acid [periplasm]
   Genes: G_WP_000719807_1

3. LalaDgluMdap (tripeptide) transport via diffusion (extracellular to periplasm)
   L-alanine-D-glutamate-meso-2,6-diaminoheptanedioate [extracellular space] ⇌ L-alanine-D-glutamate-meso-2,6-diaminoheptanedioate [periplasm]

4. 3 Phospho D glycerate transport via diffusion extracellular to periplasm
   3-Phospho-D-glycerate [extracellular space] ⇌ 3-Phospho-D-glycerate [periplasm]

5. 4-hydroxy-benzyl alcohol transport via diffusion (extracellular to periplasm)
   4-Hydroxy-benzyl alcohol [extracellular space] ⇌ 4-Hydroxy-benzyl alcohol [periplasm]
   Genes: G_WP_001256734_1

6. N-Acetyl-D-glucosamine transport via diffusion (extracellular to periplasm)
   N-Acetyl-D-glucosamine [extracellular space] ⇌ N-Acetyl-D-glucosamine [periplasm]

7. Acetate transport via diffusion (extracellular to periplasm)
   Acetate [extracellular space] ⇌ Acetate [periplasm]
   Genes: G_WP_001256734_1

8. Agmatine transport via diffusion (extracellular to periplasm)
   Agmatine [extracellular space] ⇌ Agmatine [periplasm]

9. D-alanyl-D-alanine (DalaDala) transport via diffusion (extracellular to periplasm)
   D-Alanyl-D-alanine [extracellular space] ⇌ D-Alanyl-D-alanine [periplasm]

10. L-alanine transport via diffusion (extracellular to periplasm)
   L-Alanine [extracellular space] ⇌ L-Alanine [periplasm]

11. AMP transport via diffusion (extracellular to periplasm)
   AMP [extracellular space] ⇌ AMP [periplasm]

12. GlcNAc-anhMurNAc transport via diffusion (extracellular to periplasm)
   N-Acetyl-D-glucosamine(anhydrous)N-Acetylmuramic acid [extracellular space] ⇌ N-Acetyl-D-glucosamine(anhydrous)N-Acetylmuramic acid [periplasm]

13. Arsenite transport via diffusion (extracellular to periplasm)
   Arsenite [extracellular space] ⇌ Arsenite [periplasm]

14. L-aspartate transport via diffusion (extracellular to periplasm)
   L-Aspartate [extracellular space] ⇌ L-Aspartate [periplasm]

15. Beta-alanine transport via diffusion (extracellular to periplasm)
   Beta-Alanine [extracellular space] ⇌ Beta-Alanine [periplasm]

16. Butyrate transport via diffusion (extracellular to periplasm)
   Butyrate (n-C4:0) [extracellular space] ⇌ Butyrate (n-C4:0) [periplasm]
   Genes: G_WP_001256734_1

17. Calcium (Ca+2) transport via diffusion (extracellular to periplasm), EC 3.6.3.8
   Calcium [extracellular space] ⇌ Calcium [periplasm]
   Genes: G_WP_001256734_1

18. Cadmium (Cd+2) transport via diffusion (extracellular to periplasm)
   Cadmium [extracellular space] ⇌ Cadmium [periplasm]
   Genes: G_WP_001256734_1

19. L-Cysteinylglycine transport via diffusion (extracellular to periplasm)
   Cys-Gly [extracellular space] ⇌ Cys-Gly [periplasm]

20. Cellobiose transport transport via diffusion extracellular to periplasm
   Cellobiose [extracellular space] ⇌ Cellobiose [periplasm]
   Genes: G_WP_000719807_1

21. Cellobiose transport via permease
   Cellobiose [periplasm] → Cellobiose [cytosol]

22. Chloride (Cl-1) transport via diffusion (extracellular to periplasm)
   Chloride [extracellular space] ⇌ Chloride [periplasm]
   Genes: G_WP_001256734_1

23. CMP transport via diffusion (extracellular to periplasm)
   CMP [extracellular space] ⇌ CMP [periplasm]

24. CO2 transport via diffusion (extracellular to periplasm)
   CO2 [extracellular space] ⇌ CO2 [periplasm]
   Genes: G_WP_001256734_1

25. Cobalt (Co+2) transport via diffusion (extracellular to periplasm)
   Co2+ [extracellular space] ⇌ Co2+ [periplasm]
   Genes: G_WP_001256734_1

26. L-carnitine transport via diffusion (extracellular to periplasm)
   L-Carnitine [extracellular space] ⇌ L-Carnitine [periplasm]

27. Copper (Cu+2) transport via diffusion (extracellular to periplasm)
   Cu2+ [extracellular space] ⇌ Cu2+ [periplasm]
   Genes: G_WP_001256734_1

28. Copper (Cu+1) transport via diffusion (extracellular to periplasm)
   Cu+ [extracellular space] ⇌ Cu+ [periplasm]
   Genes: G_WP_001256734_1

29. DAMP transport via diffusion (extracellular to periplasm)
   DAMP [extracellular space] ⇌ DAMP [periplasm]

30. D-arabinose transport via diffusion (extracellular to periplasm)
   D Arabinose [extracellular space] ⇌ D Arabinose [periplasm]
   Genes: G_WP_000719807_1

31. Decanoate transport via diffusion (extracellular to periplasm)
   Decanoate (n-C10:0) [extracellular space] ⇌ Decanoate (n-C10:0) [periplasm]

32. DCMP transport via diffusion (extracellular to periplasm)
   DCMP [extracellular space] ⇌ DCMP [periplasm]

33. DGMP transport via diffusion (extracellular to periplasm)
   DGMP [extracellular space] ⇌ DGMP [periplasm]

34. D-serine transport via diffusion (extracellular to periplasm)
   D-Serine [extracellular space] ⇌ D-Serine [periplasm]

35. DTMP transport via diffusion (extracellular to periplasm)
   DTMP [extracellular space] ⇌ DTMP [periplasm]

36. Ethanol transport via diffusion (extracellular to periplasm)
   Ethanol [extracellular space] ⇌ Ethanol [periplasm]
   Genes: G_WP_001256734_1

37. Iron (II) transport via diffusion (extracellular to periplasm)
   Fe2+ [extracellular space] ⇌ Fe2+ [periplasm]
   Genes: G_WP_001256734_1

38. Iron (III) transport via diffusion (extracellular to periplasm)
   Fe3+ [extracellular space] ⇌ Fe3+ [periplasm]
   Genes: G_WP_001256734_1

39. Formate transport via diffusion (extracellular to periplasm)
   Formate [extracellular space] ⇌ Formate [periplasm]
   Genes: G_WP_001256734_1

40. D-fructose transport via diffusion (extracellular to periplasm)
   D-Fructose [extracellular space] ⇌ D-Fructose [periplasm]

41. Fumarate transport via diffusion (extracellular to periplasm)
   Fumarate [extracellular space] ⇌ Fumarate [periplasm]

42. Glycero-3-phosphocholine transport via diffusion (extracellular to periplasm)
   Sn-Glycero-3-phosphocholine [extracellular space] ⇌ Sn-Glycero-3-phosphocholine [periplasm]

43. Glycero-3-phospho-1-inositol transport via diffusion (extracellular to periplasm)
   Sn-Glycero-3-phospho-1-inositol [extracellular space] ⇌ Sn-Glycero-3-phospho-1-inositol [periplasm]

44. Glycerophosphserine transport via diffusion (extracellular to periplasm)
   Glycerophosphoserine [extracellular space] ⇌ Glycerophosphoserine [periplasm]

45. D-galacturonate transport via diffusion (extracellular to periplasm)
   D-Galacturonate [extracellular space] ⇌ D-Galacturonate [periplasm]
   Genes: G_WP_001256734_1

46. Glucose transport via diffusion (extracellular to periplasm)
   D-Glucose [extracellular space] ⇌ D-Glucose [periplasm]

47. D-glucuronat transport via diffusion (extracellular to periplasm)
   D-Glucuronate [extracellular space] ⇌ D-Glucuronate [periplasm]
   Genes: G_WP_001256734_1

48. L-glutamine transport via diffusion (extracellular to periplasm)
   L-Glutamine [extracellular space] ⇌ L-Glutamine [periplasm]

49. Glycine betaine transport via diffusion (extracellular to periplasm)
   Glycine betaine [extracellular space] ⇌ Glycine betaine [periplasm]

50. Glycerol transport via diffusion (extracellular to periplasm)
   Glycerol [extracellular space] ⇌ Glycerol [periplasm]
   Genes: G_WP_001256734_1

51. Glycine transport via diffusion (extracellular to periplasm)
   Glycine [extracellular space] ⇌ Glycine [periplasm]

52. GMP transport via diffusion (extracellular to periplasm)
   GMP [extracellular space] ⇌ GMP [periplasm]

53. H2O transport via diffusion (extracellular to periplasm)
   H2O [extracellular space] ⇌ H2O [periplasm]
   Genes: G_WP_001256734_1 or unknown gene

54. Hydrogen transport via diffusion (extracellular to periplasm)
   H2 [extracellular space] ⇌ H2 [periplasm]
   Genes: G_WP_001256734_1

55. Proton transport via diffusion (extracellular to periplasm)
   H+ [extracellular space] ⇌ H+ [periplasm]
   Genes: G_WP_001256734_1

56. Hypoxanthine transport via diffusion (extracellular to periplasm)
   Hypoxanthine [extracellular space] ⇌ Hypoxanthine [periplasm]
   Genes: G_WP_001256734_1

57. L-isoleucine transport via diffusion (extracellular to periplasm)
   L-Isoleucine [extracellular space] ⇌ L-Isoleucine [periplasm]
   Genes: G_WP_001256734_1

58. IMP transport via diffusion (extracellular to periplasm)
   IMP [extracellular space] ⇌ IMP [periplasm]

59. Potassium transport via diffusion (extracellular to periplasm)
   Potassium [extracellular space] ⇌ Potassium [periplasm]
   Genes: G_WP_001256734_1

60. L-alanyl-L-glutamate transport via diffusion (extracellular to periplasm)
   L-alanine-L-glutamate [extracellular space] ⇌ L-alanine-L-glutamate [periplasm]

61. L-leucine transport via diffusion (extracellular to periplasm)
   L-Leucine [extracellular space] ⇌ L-Leucine [periplasm]
   Genes: G_WP_001256734_1

62. L-lysine transport via diffusion (extracellular to periplasm)
   L-Lysine [extracellular space] ⇌ L-Lysine [periplasm]
   Genes: G_WP_001256734_1

63. Melibiose transport via diffusion (extracellular to periplasm)
   Melibiose [extracellular space] ⇌ Melibiose [periplasm]

64. Methanol transport via diffusion (extracellular to periplasm)
   Methanol [extracellular space] ⇌ Methanol [periplasm]
   Genes: G_WP_001256734_1

65. Magnesium (Mg+2) transport via diffusion (extracellular to periplasm)
   Magnesium [extracellular space] ⇌ Magnesium [periplasm]
   Genes: G_WP_001256734_1

66. Manganese (Mn+2) transport via diffusion (extracellular to periplasm)
   Mn2+ [extracellular space] ⇌ Mn2+ [periplasm]
   Genes: G_WP_001256734_1

67. Molybdate transport via diffusion (extracellular to periplasm)
   Molybdate [extracellular space] ⇌ Molybdate [periplasm]
   Genes: G_WP_001256734_1

68. Methanesulfonate transport via diffusion (extracellular to periplasm)
   Methanesulfonate [extracellular space] ⇌ Methanesulfonate [periplasm]
   Genes: G_WP_001256734_1

69. Nitrious oxide transport via diffusion (extracellular to periplasm)
   Nitrous oxide [extracellular space] ⇌ Nitrous oxide [periplasm]

70. Sodium transport via diffusion (extracellular to periplasm)
   Sodium [extracellular space] ⇌ Sodium [periplasm]
   Genes: G_WP_001256734_1

71. Ammonia transport via diffusion (extracellular to periplasm)
   Ammonium [extracellular space] ⇌ Ammonium [periplasm]
   Genes: G_WP_001256734_1 or unknown gene

72. Nickel transport via diffusion (extracellular to periplasm)
   Nickel [extracellular space] ⇌ Nickel [periplasm]
   Genes: G_WP_001256734_1

73. Nitrite transport via diffusion (extracellular to periplasm)
   Nitrite [extracellular space] ⇌ Nitrite [periplasm]
   Genes: G_WP_001256734_1

74. Nitrate transport via diffusion (extracellular to periplasm)
   Nitrate [extracellular space] ⇌ Nitrate [periplasm]
   Genes: G_WP_001256734_1

75. Octanoate transport via diffusion (extracellular to periplasm)
   Octanoate (n-C8:0) [extracellular space] ⇌ Octanoate (n-C8:0) [periplasm]

76. Ornithine transport via diffusion (extracellular to periplasm)
   Ornithine [extracellular space] ⇌ Ornithine [periplasm]

77. Phosphoenolpyruvate transport via diffusion extracellular to periplasm
   Phosphoenolpyruvate [extracellular space] ⇌ Phosphoenolpyruvate [periplasm]

78. Phosphate transport via diffusion (extracellular to periplasm)
   Phosphate [extracellular space] ⇌ Phosphate [periplasm]
   Genes: G_WP_001256734_1

79. Pantothenate transport via diffusion (extracellular to periplasm)
   (R)-Pantothenate [extracellular space] ⇌ (R)-Pantothenate [periplasm]

80. Propionate transport via diffusion
   Propionate (n-C3:0) [extracellular space] ⇌ Propionate (n-C3:0) [periplasm]
   Genes: G_WP_001256734_1

81. L-Prolinylglycine transport via diffusion (extracellular to periplasm)
   L-Prolinylglycine [extracellular space] ⇌ L-Prolinylglycine [periplasm]

82. L-proline transport via diffusion (extracellular to periplasm)
   L-Proline [extracellular space] ⇌ L-Proline [periplasm]

83. Pyruvate transport via diffusion (extracellular to periplasm)
   Pyruvate [extracellular space] ⇌ Pyruvate [periplasm]
   Genes: G_WP_001256734_1

84. Raffinose transport transport via diffusion extracellular to periplasm
   Raffinose [extracellular space] ⇌ Raffinose [periplasm]
   Genes: G_WP_000719807_1

85. Ribose transport via diffusion (extracellular to periplasm)
   D-Ribose [extracellular space] ⇌ D-Ribose [periplasm]

86. Salicin transport transport via diffusion extracellular to periplasm
   Salicin [extracellular space] ⇌ Salicin [periplasm]
   Genes: G_WP_000719807_1

87. Sulfite transport via diffusion (extracellular to periplasm)
   Sulfite [extracellular space] ⇌ Sulfite [periplasm]
   Genes: G_WP_001256734_1

88. Sulfate transport via diffusion (extracellular to periplasm)
   Sulfate [extracellular space] ⇌ Sulfate [periplasm]
   Genes: G_WP_001256734_1

89. Sucrose transport transport via diffusion (extracellular to periplasm)
   Sucrose [extracellular space] ⇌ Sucrose [periplasm]

90. Taurine transport via diffusion (extracellular to periplasm)
   Taurine [extracellular space] ⇌ Taurine [periplasm]
   Genes: G_WP_001256734_1

91. L-threonine transport via diffusion (extracellular to periplasm)
   L-Threonine [extracellular space] ⇌ L-Threonine [periplasm]

92. Thiosulfate transport via diffusion (extracellular to periplasm)
   Thiosulfate [extracellular space] ⇌ Thiosulfate [periplasm]
   Genes: G_WP_001256734_1

93. UMP transport via diffusion (extracellular to periplasm)
   UMP [extracellular space] ⇌ UMP [periplasm]

94. L-valine transport via diffusion (extracellular to periplasm)
   L-Valine [extracellular space] ⇌ L-Valine [periplasm]
   Genes: G_WP_001256734_1

95. XMP transport via diffusion (extracellular to periplasm)
   Xanthosine 5'-phosphate [extracellular space] ⇌ Xanthosine 5'-phosphate [periplasm]

96. D-xylose transport via diffusion (extracellular to periplasm)
   D-Xylose [extracellular space] ⇌ D-Xylose [periplasm]

97. Zinc (Zn+2) transport via diffusion (extracellular to periplasm)
   Zinc [extracellular space] ⇌ Zinc [periplasm]
   Genes: G_WP_001256734_1

Subsystem: Transport, Outer Membrane Porin